Histidine metabolism in an organism or community that the file does not name
Subsystem of bin_31_metaspades (gzampieri/coco_paper), a genome-scale metabolic model of an organism or community that the file does not name. It holds 9 reactions and 10 genes.
The model file names no subsystems; reactions are grouped by the subsystem or pathway that their identifiers have in BiGG, VMH, KEGG or MetaCyc, so a group may be only a fragment of its pathway.

- H2O + L-Histidinol phosphate → L-Histidinol + Phosphate in the cytosol. Histidinol-phosphatase (EC 3.1.3.15), encoded by bin_31_metaspades__1_4.
- H2O + L-Histidinol + 2 NAD+ → 3 H+ + L-Histidine + 2 NADH in the cytosol. Histidinol dehydrogenase (EC 1.1.1.23), encoded by bin_31_metaspades__4_41.
- ATP + Alpha-D-Ribose 5-phosphate ⇌ AMP + H+ + 5-Phospho-alpha-D-ribose 1-diphosphate in the cytosol. Phosphoribosylpyrophosphate synthetase (EC 2.7.6.1), encoded by bin_31_metaspades__11_26 or bin_31_metaspades__13_31.
- ATP + 5-Phospho-alpha-D-ribose 1-diphosphate → Diphosphate + 1-(5-Phosphoribosyl)-ATP in the cytosol. ATP phosphoribosyltransferase (EC 2.4.2.17), encoded by bin_31_metaspades__12_22.
- H2O + 1-(5-Phosphoribosyl)-ATP → H+ + Diphosphate + 1-(5-Phosphoribosyl)-AMP in the cytosol. Phosphoribosyl-ATP pyrophosphatase (EC 3.6.1.31), encoded by bin_31_metaspades__12_17.
- H2O + 1-(5-Phosphoribosyl)-AMP → 1-(5-Phosphoribosyl)-5-[(5-phosphoribosylamino)methylideneamino]imidazole-4-carboxamide in the cytosol. Phosphoribosyl-AMP cyclohydrolase (EC 3.5.4.19), encoded by bin_31_metaspades__12_17.
- 1-(5-Phosphoribosyl)-5-[(5-phosphoribosylamino)methylideneamino]imidazole-4-carboxamide ⇌ 5-[(5-phospho-1-deoxyribulos-1-ylamino)methylideneamino]-1-(5-phosphoribosyl)imidazole-4-carboxamide in the cytosol. 1-(5-phosphoribosyl)-5-[(5-phosphoribosylamino)methylideneamino)imidazole-4-carboxamide isomerase (EC 5.3.1.16), encoded by bin_31_metaspades__12_19.
- L-Glutamine + 5-[(5-phospho-1-deoxyribulos-1-ylamino)methylideneamino]-1-(5-phosphoribosyl)imidazole-4-carboxamide → 5-Amino-1-(5-Phospho-D-ribosyl)imidazole-4-carboxamide + D-erythro-1-(Imidazol-4-yl)glycerol 3-phosphate + L-Glutamate + H+ in the cytosol. Imidazole-glycerol-3-phosphate synthase (EC 4.1.3.-), encoded by bin_31_metaspades__12_18 or bin_31_metaspades__12_20 or (bin_31_metaspades__12_18 and bin_31_metaspades__12_20).
- D-erythro-1-(Imidazol-4-yl)glycerol 3-phosphate → H2O + 3-(Imidazol-4-yl)-2-oxopropyl phosphate in the cytosol. Imidazoleglycerol-phosphate dehydratase (EC 4.2.1.19), encoded by bin_31_metaspades__12_21.